One subsystem of Path2Models BMID000000140297, a genome-scale metabolic model of Oligotropha carboxidovorans (strain ATCC 49405 / DSM 1227 / OM5): 3 reactions and 3 genes.
The model assigns no subsystems; reactions are grouped by the KEGG pathway of their KEGG reaction, so a group may be only a fragment of its pathway. Arrows are two-way because the pipeline did not curate directions.

1. 4-(2-Aminoethyl)-1,2-benzenediol:oxygen oxidoreductase(deaminating)(flavin-containing), EC 1.4.3.21, 1.4.3.4, 1.4.3.6, 1.4.9.2
   H2O + dopamine + dioxygen ⇌ 3,4-dihydroxyphenylacetaldehyde + NH4(+) + hydrogen peroxide  (intracellular)
   Genes: OCAR_4306

2. L-Tyrosine:oxygen oxidoreductase (deaminating), EC 1.4.3.2
   H(+) + H2O + dioxygen + L-tyrosine zwitterion ⇌ H(+) + NH4(+) + 3-(4-hydroxyphenyl)pyruvate + hydrogen peroxide  (intracellular)
   Genes: OCAR_4773 or OCAR_7173

3. L-tyrosine:2-oxoglutarate aminotransferase, EC 2.6.1.1, 2.6.1.5, 2.6.1.57, 2.6.1.9
   2-oxoglutarate + L-tyrosine zwitterion ⇌ 3-(4-hydroxyphenyl)pyruvate + L-glutamate  (intracellular)
   Genes: OCAR_7173 or OCAR_4773

Genes: OCAR_4306, OCAR_7173, OCAR_4773

Subsystem: Isoquinoline alkaloid biosynthesis